One subsystem of ecModel (SysBioChalmers/EnzymeConstrained_humanModels), a genome-scale metabolic model of Homo sapiens: 53 reactions and 15 genes.
The model file names no subsystems; reactions are grouped by the subsystem or pathway that their identifiers have in BiGG, VMH, KEGG or MetaCyc, so a group may be only a fragment of its pathway.

1. HMR_1896
   ATP [cytosol] + bilirubin-bisglucuronoside [cytosol] + H2O [cytosol] → ADP [cytosol] + bilirubin-bisglucuronoside [extracellular] + Pi [cytosol]
   Genes: ABCC2 or ABCC1

2. (No1)
   H+ [cytosol] + H2O [cytosol] + sulfoglycolithocholate [cytosol] + 4.28669e-05 prot_P08842 [extracellular] → glycolithocholate [cytosol] + sulfate [cytosol]
   Genes: STS

3. (arm)
   AMP + choloyl-CoA + PPi → pmet_HMR_1848  (endoplasmic reticulum)
   Genes: SLC27A5 or SLC27A2

4. (reversible) (arm)
   ATP + cholate + CoA → pmet_HMR_1848_REV  (endoplasmic reticulum)
   Genes: SLC27A5 or SLC27A2

5. HMR_1853
   2 ATP [cytosol] + chenodiol [cytosol] + 2 H2O [cytosol] → 2 ADP [cytosol] + chenodiol [extracellular] + 2 Pi [cytosol]
   Genes: ABCC2 or ABCC1

6. HMR_1864
   chenodiol [extracellular] + 2 Na+ [extracellular] → chenodiol [cytosol] + 2 Na+ [cytosol]
   Genes: SLC10A1 or SLC10A2

7. (reversible)
   chenodiol [cytosol] + glutathionyl-leukotriene C4 [extracellular] + HCO3- [extracellular] → chenodiol [extracellular] + glutathionyl-leukotriene C4 [cytosol] + HCO3- [cytosol]
   Genes: SLC7A9 or SLCO1A2 or SLCO1B3

8. HMR_1886
   chenodiol [extracellular] + glutathionyl-leukotriene C4 [cytosol] + HCO3- [cytosol] → chenodiol [cytosol] + glutathionyl-leukotriene C4 [extracellular] + HCO3- [extracellular]
   Genes: SLC7A9 or SLCO1A2 or SLCO1B3

9. (reversible)
   chenodiol [cytosol] + HCO3- [extracellular] + S-glutathionyl-2-4-dinitrobenzene [extracellular] → chenodiol [extracellular] + HCO3- [cytosol] + S-glutathionyl-2-4-dinitrobenzene [cytosol]
   Genes: SLC7A9 or SLCO1A2 or SLCO1B3

10. HMR_1887
   chenodiol [extracellular] + HCO3- [cytosol] + S-glutathionyl-2-4-dinitrobenzene [cytosol] → chenodiol [cytosol] + HCO3- [extracellular] + S-glutathionyl-2-4-dinitrobenzene [extracellular]
   Genes: SLC7A9 or SLCO1A2 or SLCO1B3

11. (reversible)
   chenodiol [cytosol] + HCO3- [extracellular] + S-glutathionyl-ethacrynic acid [extracellular] → chenodiol [extracellular] + HCO3- [cytosol] + S-glutathionyl-ethacrynic acid [cytosol]
   Genes: SLC7A9 or SLCO1A2 or SLCO1B3

12. HMR_1888
   chenodiol [extracellular] + HCO3- [cytosol] + S-glutathionyl-ethacrynic acid [cytosol] → chenodiol [cytosol] + HCO3- [extracellular] + S-glutathionyl-ethacrynic acid [extracellular]
   Genes: SLC7A9 or SLCO1A2 or SLCO1B3

13. (reversible)
   cholate [cytosol] + GSH [extracellular] + HCO3- [extracellular] → cholate [extracellular] + GSH [cytosol] + HCO3- [cytosol]
   Genes: SLC7A9 or SLCO1A2 or SLCO1B3

14. HMR_1875
   cholate [extracellular] + GSH [cytosol] + HCO3- [cytosol] → cholate [cytosol] + GSH [extracellular] + HCO3- [extracellular]
   Genes: SLC7A9 or SLCO1A2 or SLCO1B3

15. (reversible)
   cholate [cytosol] + glutathionyl-leukotriene C4 [extracellular] + HCO3- [extracellular] → cholate [extracellular] + glutathionyl-leukotriene C4 [cytosol] + HCO3- [cytosol]
   Genes: SLC7A9 or SLCO1A2 or SLCO1B3

16. HMR_1880
   cholate [extracellular] + glutathionyl-leukotriene C4 [cytosol] + HCO3- [cytosol] → cholate [cytosol] + glutathionyl-leukotriene C4 [extracellular] + HCO3- [extracellular]
   Genes: SLC7A9 or SLCO1A2 or SLCO1B3

17. (reversible)
   cholate [cytosol] + HCO3- [extracellular] + S-glutathionyl-2-4-dinitrobenzene [extracellular] → cholate [extracellular] + HCO3- [cytosol] + S-glutathionyl-2-4-dinitrobenzene [cytosol]
   Genes: SLC7A9 or SLCO1A2 or SLCO1B3

18. HMR_1881
   cholate [extracellular] + HCO3- [cytosol] + S-glutathionyl-2-4-dinitrobenzene [cytosol] → cholate [cytosol] + HCO3- [extracellular] + S-glutathionyl-2-4-dinitrobenzene [extracellular]
   Genes: SLC7A9 or SLCO1A2 or SLCO1B3

19. (reversible)
   cholate [cytosol] + HCO3- [extracellular] + S-glutathionyl-ethacrynic acid [extracellular] → cholate [extracellular] + HCO3- [cytosol] + S-glutathionyl-ethacrynic acid [cytosol]
   Genes: SLC7A9 or SLCO1A2 or SLCO1B3

20. HMR_1882
   cholate [extracellular] + HCO3- [cytosol] + S-glutathionyl-ethacrynic acid [cytosol] → cholate [cytosol] + HCO3- [extracellular] + S-glutathionyl-ethacrynic acid [extracellular]
   Genes: SLC7A9 or SLCO1A2 or SLCO1B3

21. (reversible)
   glycocholate [cytosol] + GSH [extracellular] + HCO3- [extracellular] → glycocholate [extracellular] + GSH [cytosol] + HCO3- [cytosol]
   Genes: SLC7A9 or SLCO1A2 or SLCO1B3

22. HMR_1862
   glycocholate [extracellular] + Na+ [extracellular] → glycocholate [cytosol] + Na+ [cytosol]
   Genes: SLC10A1 or SLC10A2

23. HMR_1868
   ATP [cytosol] + glycocholate [cytosol] + H2O [cytosol] → ADP [cytosol] + glycocholate [extracellular] + Pi [cytosol]
   Genes: ABCB11 or ABCC3 or ABCC4 or SLC51A or SLC51B

24. HMR_1863
   glycocholate [extracellular] + 2 Na+ [extracellular] → glycocholate [cytosol] + 2 Na+ [cytosol]
   Genes: SLC10A1 or SLC10A2

25. (reversible)
   glutathionyl-leukotriene C4 [extracellular] + glycocholate [cytosol] + HCO3- [extracellular] → glutathionyl-leukotriene C4 [cytosol] + glycocholate [extracellular] + HCO3- [cytosol]
   Genes: SLC7A9 or SLCO1A2 or SLCO1B3

26. HMR_1883
   glutathionyl-leukotriene C4 [cytosol] + glycocholate [extracellular] + HCO3- [cytosol] → glutathionyl-leukotriene C4 [extracellular] + glycocholate [cytosol] + HCO3- [extracellular]
   Genes: SLC7A9 or SLCO1A2 or SLCO1B3

27. (reversible)
   glutathionyl-leukotriene C4 [extracellular] + HCO3- [extracellular] + taurocholate [cytosol] → glutathionyl-leukotriene C4 [cytosol] + HCO3- [cytosol] + taurocholate [extracellular]
   Genes: SLC7A9 or SLCO1A2 or SLCO1B3

28. HMR_1889
   glutathionyl-leukotriene C4 [cytosol] + HCO3- [cytosol] + taurocholate [extracellular] → glutathionyl-leukotriene C4 [extracellular] + HCO3- [extracellular] + taurocholate [cytosol]
   Genes: SLC7A9 or SLCO1A2 or SLCO1B3

29. (reversible)
   glutathionyl-leukotriene C4 [extracellular] + HCO3- [extracellular] + taurochenodeoxycholate [cytosol] → glutathionyl-leukotriene C4 [cytosol] + HCO3- [cytosol] + taurochenodeoxycholate [extracellular]
   Genes: SLC7A9 or SLCO1A2 or SLCO1B3

30. HMR_1892
   glutathionyl-leukotriene C4 [cytosol] + HCO3- [cytosol] + taurochenodeoxycholate [extracellular] → glutathionyl-leukotriene C4 [extracellular] + HCO3- [extracellular] + taurochenodeoxycholate [cytosol]
   Genes: SLC7A9 or SLCO1A2 or SLCO1B3

31. (reversible)
   GSH [extracellular] + HCO3- [extracellular] + taurocholate [cytosol] → GSH [cytosol] + HCO3- [cytosol] + taurocholate [extracellular]
   Genes: SLC7A9 or SLCO1A2 or SLCO1B3

32. HMR_1876
   glycocholate [extracellular] + GSH [cytosol] + HCO3- [cytosol] → glycocholate [cytosol] + GSH [extracellular] + HCO3- [extracellular]
   Genes: SLC7A9 or SLCO1A2 or SLCO1B3

33. (reversible)
   glycocholate [cytosol] + HCO3- [extracellular] + S-glutathionyl-2-4-dinitrobenzene [extracellular] → glycocholate [extracellular] + HCO3- [cytosol] + S-glutathionyl-2-4-dinitrobenzene [cytosol]
   Genes: SLC7A9 or SLCO1A2 or SLCO1B3

34. HMR_1884
   glycocholate [extracellular] + HCO3- [cytosol] + S-glutathionyl-2-4-dinitrobenzene [cytosol] → glycocholate [cytosol] + HCO3- [extracellular] + S-glutathionyl-2-4-dinitrobenzene [extracellular]
   Genes: SLC7A9 or SLCO1A2 or SLCO1B3

35. (reversible)
   glycocholate [cytosol] + HCO3- [extracellular] + S-glutathionyl-ethacrynic acid [extracellular] → glycocholate [extracellular] + HCO3- [cytosol] + S-glutathionyl-ethacrynic acid [cytosol]
   Genes: SLC7A9 or SLCO1A2 or SLCO1B3

36. HMR_1885
   glycocholate [extracellular] + HCO3- [cytosol] + S-glutathionyl-ethacrynic acid [cytosol] → glycocholate [cytosol] + HCO3- [extracellular] + S-glutathionyl-ethacrynic acid [extracellular]
   Genes: SLC7A9 or SLCO1A2 or SLCO1B3

37. (reversible)
   GSH [extracellular] + HCO3- [extracellular] + taurochenodeoxycholate [cytosol] → GSH [cytosol] + HCO3- [cytosol] + taurochenodeoxycholate [extracellular]
   Genes: SLC7A9 or SLCO1A2 or SLCO1B3

38. HMR_1877
   GSH [cytosol] + HCO3- [cytosol] + taurocholate [extracellular] → GSH [extracellular] + HCO3- [extracellular] + taurocholate [cytosol]
   Genes: SLC7A9 or SLCO1A2 or SLCO1B3

39. (reversible)
   HCO3- [extracellular] + S-glutathionyl-2-4-dinitrobenzene [extracellular] + taurocholate [cytosol] → HCO3- [cytosol] + S-glutathionyl-2-4-dinitrobenzene [cytosol] + taurocholate [extracellular]
   Genes: SLC7A9 or SLCO1A2 or SLCO1B3

40. HMR_1879
   GSH [cytosol] + HCO3- [cytosol] + taurochenodeoxycholate [extracellular] → GSH [extracellular] + HCO3- [extracellular] + taurochenodeoxycholate [cytosol]
   Genes: SLC7A9 or SLCO1A2 or SLCO1B3

41. (reversible)
   HCO3- [extracellular] + S-glutathionyl-ethacrynic acid [extracellular] + taurocholate [cytosol] → HCO3- [cytosol] + S-glutathionyl-ethacrynic acid [cytosol] + taurocholate [extracellular]
   Genes: SLC7A9 or SLCO1A2 or SLCO1B3

42. HMR_1890
   HCO3- [cytosol] + S-glutathionyl-2-4-dinitrobenzene [cytosol] + taurocholate [extracellular] → HCO3- [extracellular] + S-glutathionyl-2-4-dinitrobenzene [extracellular] + taurocholate [cytosol]
   Genes: SLC7A9 or SLCO1A2 or SLCO1B3

43. (reversible)
   HCO3- [extracellular] + S-glutathionyl-2-4-dinitrobenzene [extracellular] + taurochenodeoxycholate [cytosol] → HCO3- [cytosol] + S-glutathionyl-2-4-dinitrobenzene [cytosol] + taurochenodeoxycholate [extracellular]
   Genes: SLC7A9 or SLCO1A2 or SLCO1B3

44. HMR_1891
   HCO3- [cytosol] + S-glutathionyl-ethacrynic acid [cytosol] + taurocholate [extracellular] → HCO3- [extracellular] + S-glutathionyl-ethacrynic acid [extracellular] + taurocholate [cytosol]
   Genes: SLC7A9 or SLCO1A2 or SLCO1B3

45. (reversible)
   HCO3- [extracellular] + S-glutathionyl-ethacrynic acid [extracellular] + taurochenodeoxycholate [cytosol] → HCO3- [cytosol] + S-glutathionyl-ethacrynic acid [cytosol] + taurochenodeoxycholate [extracellular]
   Genes: SLC7A9 or SLCO1A2 or SLCO1B3

46. HMR_1893
   HCO3- [cytosol] + S-glutathionyl-2-4-dinitrobenzene [cytosol] + taurochenodeoxycholate [extracellular] → HCO3- [extracellular] + S-glutathionyl-2-4-dinitrobenzene [extracellular] + taurochenodeoxycholate [cytosol]
   Genes: SLC7A9 or SLCO1A2 or SLCO1B3

47. HMR_1872
   ATP [cytosol] + H2O [cytosol] + taurochenodeoxycholate [cytosol] → ADP [cytosol] + Pi [cytosol] + taurochenodeoxycholate [extracellular]
   Genes: ABCB11 or ABCC1 or ABCC3 or ABCC4 or SLC51A or SLC51B

48. HMR_1866
   2 Na+ [extracellular] + taurochenodeoxycholate [extracellular] → 2 Na+ [cytosol] + taurochenodeoxycholate [cytosol]
   Genes: SLC10A1 or SLC10A2

49. HMR_1894
   HCO3- [cytosol] + S-glutathionyl-ethacrynic acid [cytosol] + taurochenodeoxycholate [extracellular] → HCO3- [extracellular] + S-glutathionyl-ethacrynic acid [extracellular] + taurochenodeoxycholate [cytosol]
   Genes: SLC7A9 or SLCO1A2 or SLCO1B3

50. HMR_1870
   ATP [cytosol] + H2O [cytosol] + taurocholate [cytosol] → ADP [cytosol] + Pi [cytosol] + taurocholate [extracellular]
   Genes: ABCB11 or ABCC3 or ABCC4 or SLC51A or SLC51B

51. HMR_1865
   2 Na+ [extracellular] + taurocholate [extracellular] → 2 Na+ [cytosol] + taurocholate [cytosol]
   Genes: SLC10A1 or SLC10A2

52. HMR_1867
   glycochenodeoxycholate [extracellular] + 2 Na+ [extracellular] → glycochenodeoxycholate [cytosol] + 2 Na+ [cytosol]
   Genes: SLC10A1 or SLC10A2

53. HMR_1874
   ATP [cytosol] + glycochenodeoxycholate [cytosol] + H2O [cytosol] → ADP [cytosol] + glycochenodeoxycholate [extracellular] + Pi [cytosol]
   Genes: ABCB11 or ABCC3 or ABCC4 or SLC51A or SLC51B

Genes: ABCC2, ABCC1, SLC10A1, SLC10A2, ABCB11, ABCC3, ABCC4, SLC51A, SLC51B, SLC7A9, SLCO1A2, SLCO1B3, STS, SLC27A5, SLC27A2

Subsystem: Bile acid recycling